Formaldehyde assimilation: Ribulose monophosphate pathway in Bacillus subtilis subsp. subtilis str. 168
Subsystem of Bacillus_subtilis_subsp._subtilis_str._168_SEED_model (yw595/SEED), a genome-scale metabolic model of Bacillus subtilis subsp. subtilis str. 168. It holds 9 reactions and 10 genes.

- D-glucose-6-phosphate <=> D-fructose-6-phosphate in the cytosol. D-Glucose-6-phosphate ketol-isomerase (EC 5.3.1.9), encoded by peg.3138.
- L-Glutamine + D-fructose-6-phosphate <=> L-Glutamate + D-Glucosamine phosphate in the cytosol. L-Glutamine:D-fructose-6-phosphate aminotransferase (hexose (EC 2.6.1.16), encoded by peg.178.
- H2O + D-Glucosamine phosphate => NH3 + D-fructose-6-phosphate in the cytosol. D-Glucosamine-6-phosphate ketol-isomerase(deaminating) (EC 3.5.99.6), encoded by (peg.237) or (peg.3508).
- beta-D-Glucose 6-phosphate <=> D-fructose-6-phosphate in the cytosol. beta-D-Glucose 6-phosphate ketol-isomerase (EC 5.3.1.9), encoded by peg.3138.
- NADP + D-glucose-6-phosphate <=> NADPH + H+ + 6-phospho-D-glucono-1-5-lactone in the cytosol. D-Glucose-6-phosphate:NADP+ 1-oxoreductase (EC 1.1.1.363, 1.1.1.49), encoded by peg.2390.
- H2O + 6-phospho-D-glucono-1-5-lactone <=> H+ + 6-Phospho-D-gluconate in the cytosol. 6-Phospho-D-glucono-1,5-lactone lactonohydrolase (EC 3.1.1.31), encoded by peg.1303.
- NADP + 6-Phospho-D-gluconate => NADPH + CO2 + D-Ribulose5-phosphate in the cytosol. 6-Phospho-D-gluconate:NADP+ 2-oxidoreductase (decarboxylating) (EC 1.1.1.351, 1.1.1.44), encoded by (peg.2391) or (peg.4014).
- D-fructose-1,6-bisphosphate <=> Glycerone-phosphate + Glyceraldehyde3-phosphate in the cytosol. D-Fructose-1,6-bisphosphate D-glyceraldehyde-3-phosphate-lyase (EC 4.1.2.13), encoded by peg.3719.
- 2-Keto-3-deoxy-6-phosphogluconate <=> Pyruvate + Glyceraldehyde3-phosphate in the cytosol. 2-dehydro-3-deoxy-D-gluconate-6-phosphate (EC 4.1.2.-, 4.1.2.14), encoded by peg.2215.